Phenylalanine metabolism in Vibrio alginolyticus NBRC 15630 = ATCC 17749
Subsystem of KBase model GCF_000354175.2, a genome-scale metabolic model of Vibrio alginolyticus NBRC 15630 = ATCC 17749. It holds 7 reactions and 13 genes.
The model file names no subsystems; reactions are grouped by the subsystem or pathway that their identifiers have in BiGG, VMH, KEGG or MetaCyc, so a group may be only a fragment of its pathway.

1. acetaldehyde:NAD+ oxidoreductase (CoA-acetylating), EC 1.2.1.10
   NAD + CoA + Acetaldehyde <=> NADH + Acetyl-CoA + H+  (cytosol)
   Genes: N646_RS05940

2. L-Phenylalanine,tetrahydrobiopterin:oxygen oxidoreductase (4-hydroxylating), EC 1.14.16.1
   O2 + L-Phenylalanine + Tetrahydrobiopterin => H2O + L-Tyrosine + Dihydrobiopterin  (cytosol)
   Genes: N646_RS22605

3. (S)-3-hydroxyacyl-CoA:NAD+ oxidoreductase, EC 1.1.1.157, 1.1.1.35
   NAD + 4 H+ + (3S)-3-Hydroxyadipyl-CoA <=> NADH + 3-Oxoadipyl-CoA  (cytosol)
   Genes: N646_RS22230 and N646_RS20040 and N646_RS06280 and N646_RS22225 and N646_RS10995 and N646_RS20035

4. 4-hydroxy-2-oxopentanoate pyruvate-lyase (acetaldehyde-forming), EC 4.1.3.39
   Pyruvate + Acetaldehyde <=> 4-Hydroxy-2-oxovalerate  (cytosol)
   Genes: N646_RS11905 and N646_RS16730

5. 2-oxopent-4-enoate hydratase, EC 4.2.1.80
   H2O + Oxopent-4-enoate => 4-Hydroxy-2-oxovalerate  (cytosol)
   Genes: N646_RS22845

6. L-Phenylalanine:2-oxoglutarate aminotransferase, EC 2.6.1.1, 2.6.1.5, 2.6.1.57
   2-Oxoglutarate + L-Phenylalanine <=> L-Glutamate + Phenylpyruvate  (cytosol)
   Genes: N646_RS00915

7. Phenylpyruvate:oxygen oxidoreductase (hydroxylating,decarboxylating), EC 1.13.11.27
   O2 + Phenylpyruvate => CO2 + 2-Hydroxyphenylacetate  (cytosol)
   Genes: N646_RS01830